Nucleotide Salvage Pathway in Lactobacillus rogosae ATCC 27753
Subsystem of EMBL GEMs Lactobacillus rogosae ATCC 27753, a genome-scale metabolic model of Lactobacillus rogosae ATCC 27753. It holds 73 reactions and 36 genes.
The model file names no subsystems; reactions are grouped by the subsystem or pathway that their identifiers have in BiGG, VMH, KEGG or MetaCyc, so a group may be only a fragment of its pathway.

1. Adenosine deaminase (ADA), EC 3.5.4.4
   Adenosine + H+ + H2O -> Inosine + Ammonium  (cytosol)
   Genes: WP_090139556.1

2. Purine-nucleoside phosphorylase (Inosine) (PUNP5), EC 2.4.2.15
   Inosine + Phosphate <-> Hypoxanthine + Alpha-D-Ribose 1-phosphate  (cytosol)

3. Hypoxanthine dehydrogenase (HXAND), EC 1.17.1.4
   H2O + Hypoxanthine + Nicotinamide adenine dinucleotide -> H+ + Nicotinamide adenine dinucleotide - reduced + Xanthine  (cytosol)
   Genes: WP_055306929.1

4. Xanthine dehydrogenase (XAND), EC 1.17.1.4
   H2O + Nicotinamide adenine dinucleotide + Xanthine -> H+ + Nicotinamide adenine dinucleotide - reduced + Urate  (cytosol)
   Genes: WP_055306929.1

5. Xanthine phosphoribosyltransferase (XPPT), EC 2.4.2.8
   5-Phospho-alpha-D-ribose 1-diphosphate + Xanthine -> Diphosphate + Xanthosine 5'-phosphate  (cytosol)
   Genes: WP_022502532.1

6. Hypoxanthine phosphoribosyltransferase (Hypoxanthine) (HXPRT), EC 2.4.2.8
   Hypoxanthine + 5-Phospho-alpha-D-ribose 1-diphosphate -> IMP + Diphosphate  (cytosol)
   Genes: WP_055174293.1

7. Purine-nucleoside phosphorylase (Deoxyinosine) (PUNP6), EC 2.4.2.4
   Deoxyinosine + Phosphate <-> 2-Deoxy-D-ribose 1-phosphate + Hypoxanthine  (cytosol)

8. Deoxyuridine phosphorylase (DURIPP), EC 2.4.2.4
   Deoxyuridine + Phosphate <-> 2-Deoxy-D-ribose 1-phosphate + Uracil  (cytosol)
   Genes: WP_055175058.1 or WP_055306637.1

9. Purine-nucleoside phosphorylase (Deoxyadenosine) (PUNP2), EC 2.4.2.1
   Deoxyadenosine + Phosphate <-> 2-Deoxy-D-ribose 1-phosphate + Adenine  (cytosol)
   Genes: WP_055175058.1

10. Purine-nucleoside phosphorylase (Deoxyguanosine) (PUNP4), EC 2.4.2.4
   Deoxyguanosine + Phosphate <-> 2-Deoxy-D-ribose 1-phosphate + Guanine  (cytosol)

11. Thymidine phosphorylase (TMDPP), EC 2.4.2.4
   Phosphate + Thymidine <-> 2-Deoxy-D-ribose 1-phosphate + Thymine  (cytosol)
   Genes: WP_055306637.1

12. Guanine phosphoribosyltransferase (GUAPRT), EC 2.4.2.8
   Guanine + 5-Phospho-alpha-D-ribose 1-diphosphate -> GMP + Diphosphate  (cytosol)
   Genes: WP_022501813.1 or WP_055174293.1

13. Guanylate kinase (GMP:ATP) (GK1), EC 2.7.4.8
   ATP + GMP <-> ADP + GDP  (cytosol)
   Genes: WP_022501419.1 or WP_055176729.1 or WP_090140452.1

14. Adenine phosphoribosyltransferase (ADPT), EC 2.4.2.8
   Adenine + 5-Phospho-alpha-D-ribose 1-diphosphate -> AMP + Diphosphate  (cytosol)
   Genes: WP_022501813.1

15. Purine-nucleoside phosphorylase (Adenosine) (PUNP1), EC 2.4.2.1
   Adenosine + Phosphate <-> Adenine + Alpha-D-Ribose 1-phosphate  (cytosol)
   Genes: WP_055175058.1

16. Pyrimidine-nucleoside phosphorylase (uracil) (PYNP2r), EC 2.4.2.3
   Phosphate + Uridine <-> Alpha-D-Ribose 1-phosphate + Uracil  (cytosol)
   Genes: WP_055306637.1

17. Uracil phosphoribosyltransferase (UPPRT), EC 2.4.2.9
   5-Phospho-alpha-D-ribose 1-diphosphate + Uracil -> Diphosphate + UMP  (cytosol)
   Genes: WP_022502998.1

18. UMP kinase (UMPK), EC 2.7.4.4
   ATP + UMP <-> ADP + UDP  (cytosol)
   Genes: WP_022502672.1 or WP_090140646.1

19. Adenylate kinase (ADK1), EC 2.7.4.3
   AMP + ATP <-> 2 ADP  (cytosol)
   Genes: WP_055177150.1

20. Adentylate kinase (GTP) (ADK3), EC 2.7.4.4
   AMP + GTP <-> ADP + GDP  (cytosol)
   Genes: WP_055177150.1

21. Adenylate cyclase (ADNCYC), EC 4.6.1.1
   ATP -> CAMP + Diphosphate  (cytosol)

22. 3',5'-cyclic-nucleotide phosphodiesterase (PDE1), EC 3.1.4.53
   CAMP + H2O -> AMP + H+  (cytosol)
   Genes: WP_090140318.1

23. Adenosine kinase (ADNK1), EC 2.7.1.74
   Adenosine + ATP -> ADP + AMP + H+  (cytosol)
   Genes: WP_055177150.1

24. ATP amine hydrolysis (spontaneous) (ATPHs), EC 3.5.4.18
   ATP + H+ + H2O -> ITP + Ammonium  (cytosol)
   Genes: none (spontaneous)

25. Adentylate kinase (ITP) (ADK4)
   AMP + ITP <-> ADP + IDP  (cytosol)
   Genes: WP_055177150.1

26. Nucleoside-triphosphatase (ITP) (NTP10), EC 3.6.1.5
   H2O + ITP -> H+ + IDP + Phosphate  (cytosol)
   Genes: WP_022501399.1

27. Nucleoside triphosphate pyrophosphorylase (itp) (NTPP9), EC 3.6.1.8
   H2O + ITP -> H+ + IMP + Diphosphate  (cytosol)
   Genes: WP_090141436.1

28. Cytosine deaminase (CSND), EC 3.5.4.1
   Cytosine + H+ + H2O -> Ammonium + Uracil  (cytosol)
   Genes: WP_090139699.1

29. Cytidine deaminase (CYTD), EC 3.5.4.5
   Cytidine + H+ + H2O -> Ammonium + Uridine  (cytosol)
   Genes: WP_055306585.1

30. Uridine kinase  ATPUridine (URIK1), EC 2.7.1.48
   ATP + Uridine -> ADP + H+ + UMP  (cytosol)
   Genes: WP_022503110.1

31. Uridine kinase (GTP:Uridine) (URIK2), EC 2.7.1.48
   GTP + Uridine -> GDP + H+ + UMP  (cytosol)
   Genes: WP_022503110.1

32. Cytidine kinase (GTP) (CYTDK2), EC 2.7.1.48
   Cytidine + GTP -> CMP + GDP + H+  (cytosol)
   Genes: WP_022503110.1

33. Cytidylate kinase (CMP) (CYTK1), EC 2.7.4.25
   ATP + CMP <-> ADP + CDP  (cytosol)
   Genes: WP_090140646.1

34. Ribonucleoside-diphosphate reductase (CDP) (RNDR3), EC 1.17.4.1
   CDP + Reduced thioredoxin -> DCDP + H2O + Oxidized thioredoxin  (cytosol)
   Genes: WP_090139511.1

35. Cytidylate kinase (dCMP) (CYTK2), EC 2.7.4.25
   ATP + DCMP <-> ADP + DCDP  (cytosol)
   Genes: WP_090140646.1

36. Deoxyadenylate kinase (DADK), EC 2.7.4.3
   ATP + DAMP <-> ADP + DADP  (cytosol)
   Genes: WP_055177150.1 or WP_090141151.1

37. Diguanylate cyclase (DGUNC)
   2 GTP -> 2 Diphosphate + Cyclic diguanosine monophosphate  (cytosol)
   Genes: WP_055306079.1 or WP_055306346.1 or WP_055306698.1 or WP_090140318.1 or WP_090140332.1 or WP_090140692.1 or WP_090140694.1 or WP_090140726.1

38. GTP amine hydrolysis (spontaneous) (GTPHs)
   GTP + H+ + H2O -> Ammonium + XTP  (cytosol)
   Genes: none (spontaneous)

39. Nucleoside triphosphate pyrophosphorylase (xtp) (NTPP11), EC 3.6.1.66
   H2O + XTP -> H+ + Diphosphate + Xanthosine 5'-phosphate  (cytosol)
   Genes: WP_090141436.1

40. Linear diguanylate phosphodiesterase (LDGUNPD)
   H2O + 5-Phosphoguanylyl(3->5)guanosine -> 2 GMP + H+  (cytosol)

41. Nicotinate-nucleotide adenylyltransferase (NNATr), EC 2.7.7.18
   ATP + H+ + Nicotinate D-ribonucleotide <-> Deamino-NAD+ + Diphosphate  (cytosol)
   Genes: WP_090139999.1

42. 5'-nucleotidase (dAMP) (NTD6), EC 3.1.3.89
   DAMP + H2O -> Deoxyadenosine + Phosphate  (cytosol)
   Genes: WP_055306078.1

43. Deoxyadenosine deaminase (DADA), EC 3.5.4.4
   Deoxyadenosine + H+ + H2O -> Deoxyinosine + Ammonium  (cytosol)
   Genes: WP_090139556.1

44. Nucleoside-triphosphatase (GTP) (NTP3), EC 3.6.5.6
   GTP + H2O -> GDP + H+ + Phosphate  (cytosol)
   Genes: WP_022501399.1

45. Nucleoside-triphosphatase (CTP) (NTP5), EC 3.6.1.5
   CTP + H2O -> CDP + H+ + Phosphate  (cytosol)
   Genes: WP_022501399.1

46. Nucleoside triphosphate pyrophosphorylase (gtp) (NTPP2), EC 3.6.1.8
   GTP + H2O -> GMP + H+ + Diphosphate  (cytosol)
   Genes: WP_090139483.1

47. Nucleoside triphosphate pyrophosphorylase (ctp) (NTPP4), EC 3.6.1.8
   CTP + H2O -> CMP + H+ + Diphosphate  (cytosol)
   Genes: WP_022502879.1

48. Pyruvate kinase(2) (PYK2), EC 2.7.1.40
   H+ + Phosphoenolpyruvate + UDP -> Pyruvate + UTP  (cytosol)

49. Ribonucleoside triphosphate reductase  UTP (RNTR4), EC 1.17.4.2
   Reduced thioredoxin + UTP -> DUTP + H2O + Oxidized thioredoxin  (cytosol)
   Genes: WP_055306187.1

50. DUTP diphosphatase (DUTPDP), EC 3.6.1.23
   DUTP + H2O -> DUMP + H+ + Diphosphate  (cytosol)
   Genes: WP_022502263.1 or WP_022502879.1

51. 5'-nucleotidase (dUMP) (NTD1), EC 3.1.3.89
   DUMP + H2O -> Deoxyuridine + Phosphate  (cytosol)
   Genes: WP_055306078.1

52. Thymidylate synthase (TMDS), EC 2.1.1.45
   DUMP + 5,10-Methylenetetrahydrofolate -> 7,8-Dihydrofolate + DTMP  (cytosol)

53. DTMP kinase (DTMPK), EC 2.7.4.9
   ATP + DTMP <-> ADP + DTDP  (cytosol)

54. Nucleoside-diphosphate kinase (ATP:dTDP) (NDPK4), EC 2.7.4.6
   ATP + DTDP <-> ADP + DTTP  (cytosol)

55. Nucleoside triphosphate pyrophosphorylase (dttp) (NTPP7), EC 3.6.1.19
   DTTP + H2O -> DTMP + H+ + Diphosphate  (cytosol)
   Genes: WP_022502879.1

56. 5'-nucleotidase (dTMP) (NTD5), EC 3.1.3.89
   DTMP + H2O -> Phosphate + Thymidine  (cytosol)
   Genes: WP_055306078.1

57. Uridylate kinase (dUMP) (URIDK2r), EC 2.7.4.9
   ATP + DUMP <-> ADP + DUDP  (cytosol)
   Genes: WP_022502672.1 or WP_090140646.1

58. Ribonucleoside-diphosphate reductase (ADP) (RNDR1), EC 1.17.4.1
   ADP + Reduced thioredoxin -> DADP + H2O + Oxidized thioredoxin  (cytosol)
   Genes: WP_090139511.1

59. Ribonucleoside-diphosphate reductase (GDP) (RNDR2), EC 1.17.4.1
   GDP + Reduced thioredoxin -> DGDP + H2O + Oxidized thioredoxin  (cytosol)
   Genes: WP_090139511.1

60. Deoxyguanylate kinase (dGMP:ATP) (DGK1), EC 2.7.4.8
   ATP + DGMP <-> ADP + DGDP  (cytosol)
   Genes: WP_022501419.1 or WP_055176729.1 or WP_090140452.1

61. Ribonucleoside-diphosphate reductase (UDP) (RNDR4), EC 1.17.4.1
   Reduced thioredoxin + UDP -> DUDP + H2O + Oxidized thioredoxin  (cytosol)
   Genes: WP_090139511.1

62. Ribonucleoside triphosphate reductase  ATP (RNTR1), EC 1.17.4.2
   ATP + Reduced thioredoxin -> DATP + H2O + Oxidized thioredoxin  (cytosol)
   Genes: WP_055306187.1

63. DATP amine hydrolysis (spontaneous) (DATPHs)
   DATP + H+ + H2O -> DITP + Ammonium  (cytosol)
   Genes: none (spontaneous)

64. Nucleoside triphosphate pyrophosphorylase (ditp) (NTPP10), EC 3.6.1.66
   DITP + H2O -> DIMP + H+ + Diphosphate  (cytosol)
   Genes: WP_090141436.1

65. 5'-nucleotidase (dIMP) (NTD12)
   DIMP + H2O -> Deoxyinosine + Phosphate  (cytosol)
   Genes: WP_055306078.1

66. Ribonucleoside triphosphate reductase  GTP (RNTR2), EC 1.17.4.2
   GTP + Reduced thioredoxin -> DGTP + H2O + Oxidized thioredoxin  (cytosol)
   Genes: WP_055306187.1

67. Nucleoside triphosphate pyrophosphorylase (dgtp) (NTPP1), EC 3.6.1.19
   DGTP + H2O -> DGMP + H+ + Diphosphate  (cytosol)
   Genes: WP_090139483.1

68. 5'-nucleotidase (dGMP) (NTD8), EC 3.1.3.89
   DGMP + H2O -> Deoxyguanosine + Phosphate  (cytosol)
   Genes: WP_055306078.1

69. Nucleoside triphosphate tripolyhydrolase (NTPTP1), EC 3.1.5.1
   DGTP + H2O -> Deoxyguanosine + Inorganic triphosphate  (cytosol)
   Genes: WP_090141416.1

70. Ribonucleoside triphosphate reductase  CTP (RNTR3), EC 1.17.4.2
   CTP + Reduced thioredoxin -> DCTP + H2O + Oxidized thioredoxin  (cytosol)
   Genes: WP_055306187.1

71. Nucleoside triphosphate pyrophosphorylase (dctp) (NTPP3), EC 3.6.1.65
   DCTP + H2O -> DCMP + H+ + Diphosphate  (cytosol)
   Genes: WP_022502879.1

72. 5'-nucleotidase (dCMP) (NTD3), EC 3.1.3.89
   DCMP + H2O -> Deoxycytidine + Phosphate  (cytosol)
   Genes: WP_055306078.1

73. Deoxycytidine deaminase (DCYTD), EC 3.5.4.5
   Deoxycytidine + H+ + H2O -> Deoxyuridine + Ammonium  (cytosol)
   Genes: WP_055306585.1

Genes: WP_090139556.1, WP_055177150.1, WP_022501813.1, WP_090139699.1, WP_055306585.1, WP_022503110.1, WP_090140646.1, WP_090141151.1, WP_022501419.1, WP_055176729.1, WP_090140452.1, WP_055306079.1, WP_055306346.1, WP_055306698.1, WP_090140318.1, WP_090140332.1, WP_090140692.1, WP_090140694.1, WP_090140726.1, WP_055175058.1, WP_055306637.1, WP_022502263.1, WP_022502879.1, WP_055174293.1, WP_055306929.1, WP_090139999.1, WP_055306078.1, WP_022501399.1, WP_090139483.1, WP_090141436.1, WP_090141416.1, WP_090139511.1, WP_055306187.1, WP_022502672.1, WP_022502998.1, WP_022502532.1